One subsystem of Clostridium tetani E88 (ModelSEED/ProjectNotebooks), a genome-scale metabolic model of Clostridium tetani E88: 3 reactions and 2 genes.
The model file names no subsystems; reactions are grouped by the subsystem or pathway that their identifiers have in BiGG, VMH, KEGG or MetaCyc, so a group may be only a fragment of its pathway.

1. 7,8-dihydropteroate:L-glutamate ligase (ADP-forming), EC 6.3.2.12, 6.3.2.17
   ATP + L-Glutamate + Dihydropteroate => ADP + H+ + Phosphate + Dihydrofolate  (cytosol)
   Genes: peg_2064

2. Tetrahydrofolate:L-glutamate gamma-ligase (ADP-forming), EC 6.3.2.17
   Tetrahydrofolate + ATP + L-Glutamate => ADP + H+ + Phosphate + THF-L-glutamate  (cytosol)
   Genes: peg_2064

3. 2-Amino-4-hydroxy-6-(erythro-1,2,3-trihydroxypropyl), EC 3.1.3.1
   3 H2O + 7,8-Dihydroneopterin 3'-triphosphate => 3 H+ + 3 Phosphate + Dihydroneopterin  (cytosol)
   Genes: peg_551

Genes: peg_2064, peg_551

Subsystem: Folate biosynthesis